Cardiolipin Biosynthesis CL(a-15:0/18:0/i-18:0/19:0) (SMP0320177)

Organism: Mus musculus
Category: Metabolite Pathway / Metabolic

Description
Cardiolipin (CL) is an important component of the inner mitochondrial membrane where it constitutes about 20% of the total lipid composition. It is essential for the optimal function of numerous enzymes that are involved in mitochondrial energy metabolism (Wikipedia). Cardiolipin biosynthesis occurs mainly in the mitochondria, but there also exists an alternative synthesis route for CDP-diacylglycerol that takes place in the endoplasmic reticulum. This second route may supplement this pathway. All membrane-localized enzymes are coloured dark green in the image. First, dihydroxyacetone phosphate (or glycerone phosphate) from glycolysis is used by the cytosolic enzyme glycerol-3-phosphate dehydrogenase [NAD(+)] to synthesize sn-glycerol 3-phosphate. Second, the mitochondrial outer membrane enzyme glycerol-3-phosphate acyltransferase esterifies an acyl-group to the sn-1 position of sn-glycerol 3-phosphate to form 1-acyl-sn-glycerol 3-phosphate (lysophosphatidic acid or LPA). Third, the enzyme 1-acyl-sn-glycerol-3-phosphate acyltransferase converts LPA into phosphatidic acid (PA or 1,2-diacyl-sn-glycerol 3-phosphate) by esterifying an acyl-group to the sn-2 position of the glycerol backbone. PA is then transferred to the inner mitochondrial membrane to continue cardiolipin synthesis. Fourth, magnesium-dependent phosphatidate cytidylyltransferase catalyzes the conversion of PA into CDP-diacylglycerol. Fifth, CDP-diacylglycerol--glycerol-3-phosphate 3-phosphatidyltransferase synthesizes phosphatidylglycerophosphate (PGP). Sixth, phosphatidylglycerophosphatase and protein-tyrosine phosphatase dephosphorylates PGP to form phosphatidylglycerol (PG). Last, cardiolipin synthase catalyzes the synthesis of cardiolipin by transferring a phosphatidyl group from a second CDP-diacylglycerol to PG. It requires a divalent metal cation cofactor.

References
PMID 3027100, PMID 3755721, PMID 3015943, PMID 1721057, PMID 16682971, PMID 16141072